1496.3067.PATRIC.KEGGprot.bhi (csbl/cdifficile_diet_interactions): Porphyrin and chlorophyll metabolism
Organism: an organism or community that the file does not name
39 reactions and 45 genes.
The model file names no subsystems; reactions are grouped by the subsystem or pathway that their identifiers have in BiGG, VMH, KEGG or MetaCyc, so a group may be only a fragment of its pathway.
Identifiers like cdf:CD630_34240 are KEGG genes, often of other species, which seem to stand in for this genome's matching genes.

- Precorrin 3B + S-Adenosyl-L-methionine <-> Precorrin 4 + S-Adenosyl-homocysteine + 2 H+ in the cytosol. S-Adenosyl-L-methionine:precorrin-3B C17-methyltransferase (EC 2.1.1.131), encoded by cdf:CD630_34240 or fgo:C4N16_00305.
- Cobalt-precorrin 5B + S-Adenosyl-L-methionine <-> Cobalt-precorrin 6 + S-Adenosyl-homocysteine + H+ in the cytosol. S-Adenosyl-L-Methionine:Cobalt-Precorrin-5B (C1)-Methyltransferase (EC 2.1.1.195), encoded by fpr:FP2_02770 or fpa:FPR_29210 or cdf:CD630_34290 or pth:PTH_0951 or shi:Shel_21220.
- Cobalt-precorrin 3 + S-Adenosyl-L-methionine <-> Cobalt-precorrin 4 + S-Adenosyl-homocysteine + H+ in the cytosol. precorrin-3B C17-methyltransferase (EC 2.1.1.131), encoded by cdf:CD630_34240 or fgo:C4N16_00305.
- S-Adenosyl-L-methionine + Precorrin 4 <-> Precorrin 5 + S-Adenosyl-homocysteine + H+ in the cytosol. S-adenosyl-L-methionine:precorrin-4 C11 methyltransferase (EC 2.1.1.133), encoded by cdf:CD630_34260.
- S-Adenosyl-L-methionine + Cobalt-precorrin 4 <-> S-Adenosyl-homocysteine + Cobalt-precorrin 5 in the cytosol. Precorrin-4 C11-Methyltransferase (EC 2.1.1.133), encoded by cdf:CD630_34260.
- 2 S-Adenosyl-L-methionine + UroporphyrinogenIII <-> 2 S-Adenosyl-homocysteine + H+ + Precorrin 2 in the cytosol. Uroporphyrinogen Methyltransferase (EC 2.1.1.107), encoded by cdc:CD196_3196.
- Precorrin 2 + NAD <-> NADH + 2 H+ + Sirohydrochlorin in the cytosol. S-Adenosyl-L-methionine:uroporphyrin-III C-methyltransferase (EC 1.3.1.76), encoded by cdc:CD196_3194.
- Co2+ + Sirohydrochlorin <-> Cobalt-precorrin 2 + 2 H+ in the cytosol. Anaerobic Cobalt Chelatase (EC 4.99.1.3), encoded by tsg:HLK68_10090 or kal:KALB_1452.
- Sirohydrochlorin + Fe2+ <-> Siroheme + 2 H+ in the cytosol. Sirohydrochlorin Ferrochelatase (EC 4.99.1.4), encoded by cdc:CD196_3194.
- Cobalt-precorrin 5 + H2O <-> H+ + Acetaldehyde + Cobalt-precorrin 5B in the cytosol. Cobalt-Precorrin5A Hydrolase (EC 3.7.1.12), encoded by cdf:CD630_34250.
- NADPH + 2 H+ + Cobalt-precorrin 6 <-> Cobalt-precorrin 6B + NADP in the cytosol. precorrin-6A reductase (EC 1.3.1.54), encoded by cdf:CD630_34230.
- Adenosyl cobyrinate diamide + 4 H2O + 4 ATP + 4 L-Glutamine <-> Adenosylcobyric acid + 4 ADP + 4 Phosphate + 4 L-Glutamate + 4 H+ in the cytosol. adenosylcobyric acid synthase (glutamine-hydrolysing) (EC 6.3.5.10), encoded by cdf:CD630_34350.
- 2 H2O + 2 ATP + 2 L-Glutamine + Cobyrinate <-> Cob(II)yrinate diamide + 2 ADP + 2 Phosphate + 2 L-Glutamate + 2 H+ in the cytosol. Cobyrinate:L-Glutamine Amido-Ligase (Adp-Forming) (EC 6.3.5.11), encoded by cdc:CD196_3210.
- 2 H2O + 2 ATP + 2 L-Glutamine + Hydrogenobyrinate <-> Hydrogenobyrinate diamide + 2 ADP + 2 Phosphate + 2 L-Glutamate + 2 H+ in the cytosol. rxn06887 (EC 6.3.5.9), encoded by cdc:CD196_3210.
- H2O + ATP + Co2+ + Hydrogenobyrinate diamide <-> ADP + Phosphate + 5 H+ + Cob(II)yrinate diamide in the cytosol. Hydrogenobyrinic-Acid-A,C-Diamide:Cobalt Cobalt-Ligase (Adp-Forming) (EC 6.6.1.2), encoded by ruk:A4V00_03225.
- ATP + (R)-1-Aminopropan-2-yl phosphate + Adenosylcobyric acid <-> ADP + Phosphate + H+ + Adenosyl cobinamide phosphate in the cytosol. Adenosylcobinamide-Phosphate Synthase (EC 6.3.1.10), encoded by cdc:CD196_3209 or thv:ADU37_CDS17790.
- Adenosyl cobinamide phosphate + GTP <-> Adenosylcobinamide-GDP + PPi in the cytosol. Adenosyl cobinamide phosphate guanyltransferase (EC 2.7.7.62), encoded by nid:NPIRD3C_0475 or cdf:CD630_34380.
- alpha-Ribazole + Adenosylcobinamide-GDP <-> H+ + GMP + Calomide in the cytosol. Cobs (EC 2.7.8.26), encoded by cdf:CD630_34370.
- Cbl + ATP <-> Calomide + Triphosphate in the cytosol. Atp:Cob(I)Alamin Co-Beta-Adenosyltransferase (EC 2.5.1.17), encoded by cdc:CD196_1794.
- Adenosyl cobinamide + GTP <-> GDP + H+ + Adenosyl cobinamide phosphate in the cytosol. rxn04413 (EC 2.7.1.156), encoded by cdf:CD630_34380.
- Adenosyl cobinamide + ATP <-> Adenosyl cobinamide phosphate + ADP + H+ in the cytosol. Adenosyl cobinamide kinase (EC 2.7.1.156), encoded by cdf:CD630_34380.
- 1-Aminopropan-2-ol + ATP + Adenosylcobyric acid <-> ADP + Phosphate + H+ + Adenosyl cobinamide in the cytosol. adenosylcobyric acid:(R)-1-aminopropan-2-ol ligase (ADP-forming) (EC 6.3.1.10), encoded by cdc:CD196_3209 or thv:ADU37_CDS17790.
- 4 Fe2+ + O2 + 4 H+ <-> 4 fe3 + 2 H2O in the cytosol. Ferroxidase, Iron Ii:Oxygen Oxidoreductase (EC 1.16.3.1), encoded by cdf:CD630_28650 or tep:TepRe1_0133 or saci:Sinac_7157.
- L-Glutamate1-semialdehyde <-> 5-Aminolevulinate in the cytosol. (S)-4-Amino-5-oxopentanoate 4,5-aminomutase (EC 5.4.3.8), encoded by ncn:BZZ01_15460.
- 2 5-Aminolevulinate -> 2 H2O + H+ + Porphobilinogen in the cytosol. 5-Aminolevulinate hydro-lyase(adding 5-aminolevulinate and (EC 4.2.1.24), encoded by cdf:CD630_34190.
- 4 Porphobilinogen + H2O -> Hydroxymethylbilane + 4 NH3 in the cytosol. (4-[2-carboxyethyl]-3-[carboxymethyl]pyrrol-2-yl)methyltransferase (hydrolysing) (EC 2.5.1.61, 4.3.1.8), encoded by cdc:CD196_3197.
- Hydroxymethylbilane <-> H2O + UroporphyrinogenIII in the cytosol. Hydroxymethylbilane hydro-lyase(cyclizing) (EC 4.2.1.75), encoded by cdc:CD196_3196 or ial:IALB_0540.
- UroporphyrinogenIII + 4 H+ -> 4 CO2 + CoproporphyrinogenIII in the cytosol. Uroporphyrinogen Iii Decarboxylase (EC 4.1.1.37), encoded by cdc:CD196_1655.
- CoproporphyrinogenIII + 2 S-Adenosyl-L-methionine <-> 2 L-Methionine + ProtoporphyrinogenIX + 2 5'-Deoxyadenosine + 2 CO2 in the cytosol. Coproporphyrinogen-Iii:S-Adenosyl-L-Methionine Oxidoreductase(Decarboxylating) (EC 1.3.98.3, 1.3.99.22), encoded by grl:LPB144_08830 or hhl:Halha_1844 or dca:Desca_0473 or roc:HF520_03170.
- ProtoporphyrinogenIX + 3 mql7 <-> Protoporphyrin + 3 Menaquinol in the cytosol. protoporphyrinogen IX:menaquinone oxidoreductase (EC 1.3.5.3), encoded by mhaz:BHR79_08075 or cdc:CD196_1602.
- Mg + H2O + ATP + Protoporphyrin <-> Mg-protoporphyrin IX + ADP + Phosphate + 3 H+ in the cytosol. Magnesium-protoporphyrin IX chelatase (EC 6.6.1.1), encoded by cyb:CYB_0714.
- Dimethylbenzimidazole + Nicotinate ribonucleotide <-> Niacin + alpha-Ribazole 5'-phosphate + H+ in the cytosol. CobT (EC 2.4.2.21), encoded by cdf:CD630_34390.
- H2O + alpha-Ribazole 5'-phosphate -> alpha-Ribazole + Phosphate in the cytosol. alpha-ribazole 5-phosphate phosphatase (EC 3.1.3.73), encoded by thep:DYI95_010310 or cdc:CD196_3212.
- Cobalt-precorrin 8 <-> Cobyrinate + H+ in the cytosol. precorrin-8X methylmutase (EC 5.4.1.2, 5.4.99.60), encoded by cdf:CD630_34300.
- Precorrin 8 + 3 H+ <-> Hydrogenobyrinate in the cytosol. Precorrin 8X 11,12-methylmutase (EC 5.4.1.2, 5.4.99.61), encoded by cdf:CD630_34300.
- Precorrin 6B + NADP <-> Precorrin 6A + NADPH + H+ in the cytosol. precorrin-6Y:NADP+ oxidoreductase (EC 1.3.1.54), encoded by cdf:CD630_34230.
- UroporphyrinogenI + 4 H+ -> CoproporphyrinogenI + 4 CO2 in the cytosol. RXN-10642 (EC 4.1.1.37), encoded by cdc:CD196_1655.
- ATP + L-Threonine <-> ADP + H+ + L-Threonine phosphate in the cytosol. threonine-phosphate synthase (EC 2.7.1.-, 2.7.1.177), encoded by cdf:CD630_34310.
- L-Threonine phosphate + H+ -> (R)-1-Aminopropan-2-yl phosphate + CO2 in the cytosol. L-threonine-O-3-phosphate carboxy-lyase (EC 4.1.1.81), encoded by cdf:CD630_34320 or cdc:CD196_2533.

Genes: fpr:FP2_02770, fpa:FPR_29210, cdf:CD630_34290, pth:PTH_0951, shi:Shel_21220, cdf:CD630_34240, fgo:C4N16_00305, cdc:CD196_3197, grl:LPB144_08830, hhl:Halha_1844, dca:Desca_0473, roc:HF520_03170, nid:NPIRD3C_0475, cdf:CD630_34380, cdf:CD630_34350, mhaz:BHR79_08075, cdc:CD196_1602, cdc:CD196_1794, cdf:CD630_34190, cdf:CD630_28650, tep:TepRe1_0133, saci:Sinac_7157, ncn:BZZ01_15460, cdf:CD630_34250, cdf:CD630_34390, thep:DYI95_010310, cdc:CD196_3212, cdf:CD630_34370, cdf:CD630_34300, cdf:CD630_34260, tsg:HLK68_10090, kal:KALB_1452, cdf:CD630_34230, cdc:CD196_3194, cdf:CD630_34320, cdc:CD196_2533, cdc:CD196_3210, cdc:CD196_1655, ruk:A4V00_03225, cdf:CD630_34310, cdc:CD196_3209, thv:ADU37_CDS17790, cdc:CD196_3196, ial:IALB_0540, cyb:CYB_0714